Pathway: Nitrogen cycle - Streptomyces pristinaespiralis
KEGG pathway spri01310
Organism: Streptomyces pristinaespiralis (Prokaryotes > Bacteria > Actinomycetota > Streptomyces)
The steps and any description are KEGG's general ones. This genome's genes are matched to them by orthology.
Class: Pathway map

This map is essentially the same as map00910 Nitrogen metabolism, but an emphasis here is how chemical compounds are transformed as a biogeochemical cycle and how different microorganisms are involved in specific transformation processes represented by KEGG module M numbers. They include: nitrogen fixation of converting atmospheric nitrogen to ammonia by diazotrophs, such as Rhizobium and Klebsiella, nitrification or oxidation of ammonia to nitrite and nitrate by denitrifying bacteria, such as Nitrosospira, denitrification or reduction of nitrate ultimately to molecular nitrogen by denitrifying bacteria, such as Pseudomonas, dissimilatory nitrate reduction from nitrate to ammonia by many bacteria including Enterobacteria, and annamox or anaerobic ammonium oxidation for conversion of nitrite and ammonium ion directly to molecular nitrogen by certain Planctomycetota. In the nitrogen cycle, eukaryotes are involved only in the energy-consuming assimilatory nitrate reduction. More details of organism groups responsible for each transformation step can be viewed from Taxonomy mapping.

## Assimilatory nitrate reduction, nitrate => ammonia (module M00531, partly present)
1) Nitrate => Nitrite. Nitrite + Acceptor + H2O <=> Nitrate + Reduced acceptor (R00798, EC 1.7.99.-). Catalysed by assimilatory nitrate reductase electron transfer subunit: SPRI_5023; assimilatory nitrate reductase catalytic subunit: SPRI_5034.
2) Nitrite => Ammonia. Ammonia + 3 NAD+ + 2 H2O <=> Nitrite + 3 NADH + 3 H+ (R00787, EC 1.7.1.15). Catalysed by nitrite reductase (NADH) large subunit: SPRI_5022; nitrite reductase (NADH) small subunit: SPRI_5021.
